AGORA2 Clostridium botulinum B str Eklund 17B: Reactions with no subsystem
Organism: Clostridium botulinum B str Eklund 17B
8 reactions and 14 genes.

reaction | equation | compartment | EC | gene rule | PMID
ATP synthase (four protons for one ATP) | ADP [cytosol] + 4 proton [extracellular space] + hydrogenphosphate [cytosol] => ATP [cytosol] + Water [cytosol] + 3 proton [cytosol] | several | 3.6.3.14 | CB17B_RS02430 and unknown genes and CB17B_RS02445 and CB17B_RS02410 and (CB17B_RS02450 or WP_012422611.1) and unknown gene and CB17B_RS02440 and CB17B_RS02435 | -
flavin reductase (NAD) | proton + Nicotinamide adenine dinucleotide - reduced + Riboflavin => Nicotinamide adenine dinucleotide + Reduced riboflavin | cytosol | 1.5.1.36, 1.5.1.41 | CB17B_RS11560 | -
hydrogen:ferredoxin oxidoreductase | Reduced ferredoxin => Oxidized ferredoxin + Hydrogen | cytosol | 1.12.7.2 | - | -
NADH dehydrogenase (menaquinone-8 & 0 protons) | proton + Menaquinone 8 + Nicotinamide adenine dinucleotide - reduced => Menaquinol 8 + Nicotinamide adenine dinucleotide | cytosol | 1.6.5.3 | CB17B_RS14500 or WP_012423164.1 or WP_012424540.1 or WP_012423203.1 | -
NADH dehydrogenase (ubiquinone-8 ) | proton + Nicotinamide adenine dinucleotide - reduced + Ubiquinone-8 => Nicotinamide adenine dinucleotide + Ubiquinol-8 | cytosol | 1.6.5.3 | WP_012424540.1 or WP_012423203.1 or WP_012423164.1 or CB17B_RS14500 | -
NADH dehydrogenase (demethylmenaquinone-8 & 0 protons) | 2-Demethylmenaquinone 8 + proton + Nicotinamide adenine dinucleotide - reduced => 2-Demethylmenaquinol 8 + Nicotinamide adenine dinucleotide | cytosol | 1.6.5.3 | WP_012423164.1 or CB17B_RS14500 or WP_012424540.1 or WP_012423203.1 | -
sn-glycerol 3-phosphate:quinone oxidoreductase | Glycerol 3-phosphate + Chinone <=> Dihydroxyacetone phosphate + Hydroquinone | cytosol | - | CB17B_RS00075 or CB17B_RS05070 | -
bio1 | 0.0030965 10-Formyltetrahydrofolate + 0.0030965 2-Demethylmenaquinone 8 + 0.0030965 5-Methyltetrahydrofolate + 0.0030965 acyl carrier protein + 0.025011 Peptidoglycan polymer (n subunits) + 0.0030965 Adenosylcobalamin + 0.42793 L-alanine + 0.0030965 S-Adenosyl-L-methionine + 0.2467 L-arginine + 0.20083 L-asparagine + 0.20083 L-aspartate + 40.1102 ATP + 0.0030965 calcium(2+) + 0.0030965 Chloride + 0.010648 cardiolipin (tetraoctadecanoyl, n-C18:0) + 0.010648 cardiolipin (14-methyl-hexadecanoyl, anteiso-C17) + 0.010648 cardiolipin (15-methyl-hexadecanoyl, iso-C17) + 0.0030965 Coenzyme A + 0.0030965 Co2+ + 0.084104 CTP + 0.0030965 Cu2+ + 0.076147 L-cysteine + 0.023267 dATP + 0.0087814 dCTP + 0.0087814 dGTP + DNA replication + 0.023267 dTTP + 0.0030965 Flavin adenine dinucleotide oxidized + 0.0030965 Fe2+ + 0.0030965 Fe3+ + 0.21909 L-glutamine + 0.21909 L-glutamate + 0.50987 Glycine + 0.001806 glycerol teichoic acid (n=45), linked, unsubstituted + 0.001806 glycerol teichoic acid (n=45), linked, D-ala substituted + 0.001806 glycerol teichoic acid (n=45), linked, glucose substituted + 0.0030965 Reduced glutathione + 0.13541 GTP + 35.5403 Water + 0.079264 L-histidine + 0.2418 L-isoleucine + 0.0030965 potassium + 0.37539 L-leucine + 0.28544 L-lysine + 0.1278 L-methionine + 0.0030965 magnesium + 0.0030965 Mn2+ + 0.0030965 Menaquinone 8 + 0.0030965 Nicotinamide adenine dinucleotide + 0.0030965 Nicotinamide adenine dinucleotide phosphate + 0.010648 phosphatidylethanolamine (dioctadecanoyl, n-C18:0) + 0.010648 Phosphatidylethanolamine (14-methyl-hexadecanoyl, anteiso-C17) + 0.010648 Phosphatidylethanolamine (15-methyl-hexadecanoyl, iso-C17) + 0.010648 Phosphatidylglycerol (dioctadecanoyl, n-C18:0) + 0.010648 Phosphatidylglycerol (14-methyl-hexadecanoyl, anteiso-C17) + 0.010648 Phosphatidylglycerol (15-methyl-hexadecanoyl, iso-C17) + 0.15452 L-phenylalanine + 0.0030965 Protoheme + 0.18435 L-proline + Protein biosynthesis + 0.0030965 Putrescine + 0.0030965 Pyridoxal 5-phosphate + 0.0030965 Ubiquinone-8 + 0.0030965 Riboflavin + RNA transcription + 0.17946 L-serine + 0.0030965 Siroheme + 0.0030965 sulfate + 0.0030965 Spermidine + 0.001885 minor teichoic acid (acetylgalactosamine glucose phosphate, n=30) + 0.001806 teichuronic acid (GlcA + GalNac, 45 repeating unit) + 0.0030965 5,6,7,8-Tetrahydrofolate + 0.0030965 Thiamine diphosphate + 0.21107 L-threonine + 0.047202 L-tryptophan + 0.12068 L-tyrosine + 0.025011 Undecaprenyl diphosphate + 0.001806 UDP-D-glucuronate + 0.090832 UTP + 0.35223 L-valine + 0.0030965 Zinc => 0.025011 Peptidoglycan polymer (n-1 subunits) + 40 ADP + 0.0030965 apoprotein + Produced biomass + 0.0030965 Cobinamide + 0.0030965 5,6-Dimethylbenzimidazole + 40 proton + 39.9969 hydrogenphosphate + 0.48462 Diphosphate | cytosol | - | - | -

Genes: CB17B_RS02430, CB17B_RS02445, CB17B_RS02410, CB17B_RS02450, WP_012422611.1, CB17B_RS02440, CB17B_RS02435, CB17B_RS11560, CB17B_RS14500, WP_012423164.1, WP_012424540.1, WP_012423203.1, CB17B_RS00075, CB17B_RS05070